Cardiolipin Biosynthesis CL(i-12:0/17:0/i-17:0/i-19:0) (SMP0302780)

Organism: Mus musculus
Category: Metabolite Pathway / Metabolic

Reactions among these elements:
1. Dihydroxyacetone phosphate + NADH => Glycerol 3-phosphate + NAD; catalyst: Glycerol-3-phosphate dehydrogenase [NAD(+)], cytoplasmic (Gpd1)
2. Isododecanoyl-CoA + Glycerol 3-phosphate => Coenzyme A + LysoPA(i-12:0/0:0); catalyst: Glycerol-3-phosphate acyltransferase

Proteins:
Glycerol-3-phosphate dehydrogenase [NAD(+)], cytoplasmic (Gpd1, P13707); Glycerol-3-phosphate dehydrogenase [NAD(+)], cytoplasmic (Gpd1, Q5DTS5); 1-Acyl-sn-glycerol-3-phosphate acyltransferase epsilon (Agpat5, Q9D1E8); 1-acyl-sn-glycerol-3-phosphate acyltransferase epsilon (Agpat5, Q8CGN6); Phosphatidate cytidylyltransferase 2 (Cds2, Q99L43); Phosphatidate cytidylyltransferase 2 (Cds2, Q6NSU1); CDP-diacylglycerol--glycerol-3-phosphate 3-phosphatidyltransferase, mitochondrial (Pgs1, Q8BHF7); CDP-diacylglycerol--glycerol-3-phosphate 3-phosphatidyltransferase, mitochondrial (Pgs1, Q8R4R7); Phosphatidylglycerophosphatase and protein-tyrosine phosphatase 1 (Ptpmt1, Q66GT5); Phosphatidylglycerophosphatase and protein-tyrosine phosphatase 1 (Ptpmt1, Q9D622); Glycerol-3-phosphate acyltransferase; Cardiolipin synthase

Genes in the diagram:
Gpam, Crls1

Metabolites:
CDP-DG(i-17:0/i-19:0); Coenzyme A; Cytidine monophosphate; Cytidine triphosphate; Dihydroxyacetone phosphate; Glycerol 3-phosphate; Heptadecanoyl-CoA; Hydrogen Ion; Isododecanoyl-CoA; LysoPA(i-12:0/0:0); NAD; NADH; PG(16:0/16:0); Phosphate; Pyrophosphate; Water

Description:
Cardiolipin (CL) is an important component of the inner mitochondrial membrane where it constitutes about 20% of the total lipid composition. It is essential for the optimal function of numerous enzymes that are involved in mitochondrial energy metabolism (Wikipedia). Cardiolipin biosynthesis occurs mainly in the mitochondria, but there also exists an alternative synthesis route for CDP-diacylglycerol that takes place in the endoplasmic reticulum. This second route may supplement this pathway. All membrane-localized enzymes are coloured dark green in the image. First, dihydroxyacetone phosphate (or glycerone phosphate) from glycolysis is used by the cytosolic enzyme glycerol-3-phosphate dehydrogenase [NAD(+)] to synthesize sn-glycerol 3-phosphate. Second, the mitochondrial outer membrane enzyme glycerol-3-phosphate acyltransferase esterifies an acyl-group to the sn-1 position of sn-glycerol 3-phosphate to form 1-acyl-sn-glycerol 3-phosphate (lysophosphatidic acid or LPA). Third, the enzyme 1-acyl-sn-glycerol-3-phosphate acyltransferase converts LPA into phosphatidic acid (PA or 1,2-diacyl-sn-glycerol 3-phosphate) by esterifying an acyl-group to the sn-2 position of the glycerol backbone. PA is then transferred to the inner mitochondrial membrane to continue cardiolipin synthesis. Fourth, magnesium-dependent phosphatidate cytidylyltransferase catalyzes the conversion of PA into CDP-diacylglycerol. Fifth, CDP-diacylglycerol--glycerol-3-phosphate 3-phosphatidyltransferase synthesizes phosphatidylglycerophosphate (PGP). Sixth, phosphatidylglycerophosphatase and protein-tyrosine phosphatase dephosphorylates PGP to form phosphatidylglycerol (PG). Last, cardiolipin synthase catalyzes the synthesis of cardiolipin by transferring a phosphatidyl group from a second CDP-diacylglycerol to PG. It requires a divalent metal cation cofactor.

References:
PMID 3027100, PMID 3755721, PMID 3015943, PMID 1721057, PMID 16682971, PMID 16141072